# Lipoic acid metabolism - Listeria monocytogenes M7 (serotype 4a)
KEGG pathway lmq00785
Organism: Listeria monocytogenes M7 (serotype 4a) (Prokaryotes > Bacteria > Bacilli > Listeria)
Genes are placed on KEGG's reference pathway by orthology. The organism may not use every step.
Class: Metabolism > Metabolism of cofactors and vitamins

Pyruvate oxidation, pyruvate => acetyl-CoA (module M00307, complete in this genome):
1. Pyruvate + Thiamin diphosphate => 2-(alpha-Hydroxyethyl)thiamine diphosphate. Pyruvate + Thiamin diphosphate <=> 2-(alpha-Hydroxyethyl)thiamine diphosphate + CO2 (R00014, EC 1.2.4.1). Catalysed by pyruvate dehydrogenase E1 component subunit alpha: pdhA (LMM7_1082); pyruvate dehydrogenase E1 component subunit beta: pdhB (LMM7_1083).
2. 2-(alpha-Hydroxyethyl)thiamine diphosphate + Enzyme N6-(lipoyl)lysine <=> [Dihydrolipoyllysine-residue acetyltransferase] S-acetyldihydrolipoyllysine + Thiamin diphosphate (R03270, EC 1.2.4.1). Catalysed by pyruvate dehydrogenase E1 component subunit alpha: pdhA; pyruvate dehydrogenase E1 component subunit beta: pdhB.
3. [Dihydrolipoyllysine-residue acetyltransferase] S-acetyldihydrolipoyllysine => Acetyl-CoA + Enzyme N6-(dihydrolipoyl)lysine. Acetyl-CoA + Enzyme N6-(dihydrolipoyl)lysine <=> CoA + [Dihydrolipoyllysine-residue acetyltransferase] S-acetyldihydrolipoyllysine (R02569, EC 2.3.1.12). Catalysed by pyruvate dehydrogenase E2 component (dihydrolipoyllysine-residue acetyltransferase): pdhC (LMM7_1084).
Alternative to steps 1-3: Pyruvate => Acetyl-CoA. Pyruvate + CoA + NAD+ <=> Acetyl-CoA + CO2 + NADH + H+ (R00209, EC 1.2.1.104). Catalysed by pyruvate dehydrogenase E1 component subunit alpha: pdhA; pyruvate dehydrogenase E1 component subunit beta: pdhB; dihydrolipoyl dehydrogenase: pdhD (LMM7_1085), lpd (LMM7_1456); pyruvate dehydrogenase E2 component (dihydrolipoyllysine-residue acetyltransferase): pdhC. Alternatively: 2 Reduced ferredoxin + Acetyl-CoA + CO2 + 2 H+ <=> 2 Oxidized ferredoxin + Pyruvate + CoA (R01196, EC 1.2.7.1). Catalysed by pyruvate-ferredoxin/flavodoxin oxidoreductase: nifJ (LMM7_0858). Alternatively: Pyruvate + CoA + Oxidized flavodoxin <=> Acetyl-CoA + CO2 + Reduced flavodoxin (R10866, EC 1.2.8.1). Catalysed by pyruvate-ferredoxin/flavodoxin oxidoreductase: nifJ.
4. Enzyme N6-(dihydrolipoyl)lysine <=> Enzyme N6-(lipoyl)lysine. Enzyme N6-(dihydrolipoyl)lysine + NAD+ <=> Enzyme N6-(lipoyl)lysine + NADH + H+ (R07618, EC 1.8.1.4). Catalysed by dihydrolipoyl dehydrogenase: pdhD, lpd.

Glycine cleavage system (module M00621, complete in this genome):
1. Glycine + Lipoylprotein <=> [Protein]-S8-aminomethyldihydrolipoyllysine + CO2 (R03425, EC 1.4.4.2). Catalysed by glycine cleavage system P protein (glycine dehydrogenase) subunit 1: gcvP1 (LMM7_1434); glycine cleavage system P protein (glycine dehydrogenase) subunit 2: gcvP2 (LMM7_1435).
2. [Protein]-S8-aminomethyldihydrolipoyllysine + Tetrahydrofolate <=> Dihydrolipoylprotein + 5,10-Methylenetetrahydrofolate + Ammonia (R04125, EC 2.1.2.10). Catalysed by glycine cleavage system T protein (aminomethyltransferase): gcvT (LMM7_1433).
3. Dihydrolipoylprotein <=> Lipoylprotein. Dihydrolipoylprotein + NAD+ <=> Lipoylprotein + NADH + H+ (R03815, EC 1.8.1.4). Catalysed by dihydrolipoyl dehydrogenase: pdhD, lpd.
4. From the substrate of step 2: Glycine + Tetrahydrofolate => Ammonia + 5,10-Methylenetetrahydrofolate. Glycine + Tetrahydrofolate + NAD+ <=> 5,10-Methylenetetrahydrofolate + Ammonia + CO2 + NADH + H+ (R01221, EC 1.4.1.27). Catalysed by glycine cleavage system P protein (glycine dehydrogenase) subunit 1: gcvP1; glycine cleavage system P protein (glycine dehydrogenase) subunit 2: gcvP2; dihydrolipoyl dehydrogenase: pdhD, lpd; glycine cleavage system T protein (aminomethyltransferase): gcvT; glycine cleavage system H protein: gcvH (LMM7_2465).

Further reactions:
Links Enzyme N6-(dihydrolipoyl)lysine + 2-Methylpropanoyl-CoA and [Dihydrolipoyllysine-residue (2-methylpropanoyl)transferase] S-(2-methylpropanoyl)dihydrolipoyllysine. 2-Methylpropanoyl-CoA + Enzyme N6-(dihydrolipoyl)lysine <=> CoA + [Dihydrolipoyllysine-residue (2-methylpropanoyl)transferase] S-(2-methylpropanoyl)dihydrolipoyllysine (R02662, EC 2.3.1.168). Catalysed by 2-oxoisovalerate dehydrogenase E2 component (dihydrolipoyl transacylase): bkdB (LMM7_1459).
Links Enzyme N6-(dihydrolipoyl)lysine + (S)-2-Methylbutanoyl-CoA and [Dihydrolipoyllysine-residue (2-methylpropanoyl)transferase] S-(2-methylbutanoyl)dihydrolipoyllysine. (S)-2-Methylbutanoyl-CoA + Enzyme N6-(dihydrolipoyl)lysine <=> CoA + [Dihydrolipoyllysine-residue (2-methylpropanoyl)transferase] S-(2-methylbutanoyl)dihydrolipoyllysine (R03174, EC 2.3.1.168). Catalysed by 2-oxoisovalerate dehydrogenase E2 component (dihydrolipoyl transacylase): bkdB.
Links Enzyme N6-(dihydrolipoyl)lysine + 3-Methylbutanoyl-CoA and [Dihydrolipoyllysine-residue (2-methylpropanoyl)transferase] S-(3-methylbutanoyl)dihydrolipoyllysine. 3-Methylbutanoyl-CoA + Enzyme N6-(dihydrolipoyl)lysine <=> CoA + [Dihydrolipoyllysine-residue (2-methylpropanoyl)transferase] S-(3-methylbutanoyl)dihydrolipoyllysine (R04097, EC 2.3.1.168). Catalysed by 2-oxoisovalerate dehydrogenase E2 component (dihydrolipoyl transacylase): bkdB.
Links Thiamin diphosphate + 3-Methyl-2-oxobutanoic acid and 2-Methyl-1-hydroxypropyl-ThPP. 3-Methyl-2-oxobutanoic acid + Thiamin diphosphate <=> 2-Methyl-1-hydroxypropyl-ThPP + CO2 (R07599, EC 1.2.4.4). Catalysed by 2-oxoisovalerate dehydrogenase E1 component subunit alpha: bkdA1 (LMM7_1457); 2-oxoisovalerate dehydrogenase E1 component subunit beta: bkdA2 (LMM7_1458).
Links 2-Methyl-1-hydroxypropyl-ThPP + Enzyme N6-(lipoyl)lysine and Thiamin diphosphate + [Dihydrolipoyllysine-residue (2-methylpropanoyl)transferase] S-(2-methylpropanoyl)dihydrolipoyllysine. 2-Methyl-1-hydroxypropyl-ThPP + Enzyme N6-(lipoyl)lysine <=> [Dihydrolipoyllysine-residue (2-methylpropanoyl)transferase] S-(2-methylpropanoyl)dihydrolipoyllysine + Thiamin diphosphate (R07600, EC 1.2.4.4). Catalysed by 2-oxoisovalerate dehydrogenase E1 component subunit alpha: bkdA1; 2-oxoisovalerate dehydrogenase E1 component subunit beta: bkdA2.
Links Thiamin diphosphate + 4-Methyl-2-oxopentanoate and 3-Methyl-1-hydroxybutyl-ThPP. 4-Methyl-2-oxopentanoate + Thiamin diphosphate <=> 3-Methyl-1-hydroxybutyl-ThPP + CO2 (R07601, EC 1.2.4.4). Catalysed by 2-oxoisovalerate dehydrogenase E1 component subunit alpha: bkdA1; 2-oxoisovalerate dehydrogenase E1 component subunit beta: bkdA2.
Links 3-Methyl-1-hydroxybutyl-ThPP + Enzyme N6-(lipoyl)lysine and Thiamin diphosphate + [Dihydrolipoyllysine-residue (2-methylpropanoyl)transferase] S-(3-methylbutanoyl)dihydrolipoyllysine. 3-Methyl-1-hydroxybutyl-ThPP + Enzyme N6-(lipoyl)lysine <=> [Dihydrolipoyllysine-residue (2-methylpropanoyl)transferase] S-(3-methylbutanoyl)dihydrolipoyllysine + Thiamin diphosphate (R07602, EC 1.2.4.4). Catalysed by 2-oxoisovalerate dehydrogenase E1 component subunit alpha: bkdA1; 2-oxoisovalerate dehydrogenase E1 component subunit beta: bkdA2.
Links Thiamin diphosphate + (S)-3-Methyl-2-oxopentanoic acid and 2-Methyl-1-hydroxybutyl-ThPP. (S)-3-Methyl-2-oxopentanoic acid + Thiamin diphosphate <=> 2-Methyl-1-hydroxybutyl-ThPP + CO2 (R07603, EC 1.2.4.4). Catalysed by 2-oxoisovalerate dehydrogenase E1 component subunit alpha: bkdA1; 2-oxoisovalerate dehydrogenase E1 component subunit beta: bkdA2.
Links 2-Methyl-1-hydroxybutyl-ThPP + Enzyme N6-(lipoyl)lysine and Thiamin diphosphate + [Dihydrolipoyllysine-residue (2-methylpropanoyl)transferase] S-(2-methylbutanoyl)dihydrolipoyllysine. 2-Methyl-1-hydroxybutyl-ThPP + Enzyme N6-(lipoyl)lysine <=> [Dihydrolipoyllysine-residue (2-methylpropanoyl)transferase] S-(2-methylbutanoyl)dihydrolipoyllysine + Thiamin diphosphate (R07604, EC 1.2.4.4). Catalysed by 2-oxoisovalerate dehydrogenase E1 component subunit alpha: bkdA1; 2-oxoisovalerate dehydrogenase E1 component subunit beta: bkdA2.
Lipoylprotein <=> Enzyme N6-(lipoyl)lysine. Lipoylprotein + Lipoyl-carrier protein E2 <=> Glycine cleavage system H + Enzyme N6-(lipoyl)lysine (R12426, EC 2.3.1.200). Catalysed by lipoyl amidotransferase: LMM7_2609.
(R)-Lipoate => Lipoyl-AMP. ATP + (R)-Lipoate <=> Diphosphate + Lipoyl-AMP (R07770, EC 6.3.1.20). Catalysed by lipoate---protein ligase: lplA (LMM7_0795), lplA (LMM7_0967).
Octanoic acid => [Lipoyl-carrier protein E2]-N6-octanoyl-L-lysine. ATP + Octanoic acid + Lipoyl-carrier protein E2 <=> [Lipoyl-carrier protein E2]-N6-octanoyl-L-lysine + AMP + Diphosphate (R12429, EC 6.3.1.20). Catalysed by lipoate---protein ligase: lplA.
(R)-Lipoate => Lipoylprotein. ATP + (R)-Lipoate + Glycine cleavage system H <=> Lipoylprotein + AMP + Diphosphate (R12433, EC 6.3.1.20). Catalysed by lipoate---protein ligase: lplA.
Dihydrolipoate => Dihydrolipoyl-AMP. ATP + Dihydrolipoate <=> Dihydrolipoyl-AMP + Diphosphate (R12434). Catalysed by lipoate---protein ligase: lplA.
(R)-Lipoate => Enzyme N6-(lipoyl)lysine. ATP + (R)-Lipoate + Lipoyl-carrier protein E2 <=> Enzyme N6-(lipoyl)lysine + AMP + Diphosphate (R12449, EC 6.3.1.20). Catalysed by lipoate---protein ligase: lplA.

Modules complete in this genome:
Glycine cleavage system (M00621)
Pyruvate oxidation, pyruvate => acetyl-CoA (M00307)
